A KEGG organism pathway
Organism: Halomonas chromatireducens (Prokaryotes > Bacteria > other Gammaproteobacteria > Halomonas) (part 9 of 9)
Derived from the reference map by orthology, which does not show that the pathway is active here.

Further reactions
R-S-Cysteinylglycine <=> S-Substituted L-cysteine. R-S-Cysteinylglycine + H2O <=> S-Substituted L-cysteine + Glycine (R04951, EC 3.4.11.1, 3.4.11.2, 3.4.13.-). Catalysed by leucyl aminopeptidase: pepA_2; aminopeptidase N: pepN_1; dipeptidase D: pepD.
Glutathione disulfide <=> Glutathione. 2 Glutathione + NADP+ <=> Glutathione disulfide + NADPH + H+ (R00115, EC 1.8.1.7). Catalysed by glutathione reductase (NADPH): garB (LOKO_01899).
Glutathione <=> 5-Oxoproline + Cys-Gly. Glutathione <=> Cys-Gly + 5-Oxoproline (R11861, EC 4.3.2.7). Catalysed by glutathione-specific gamma-glutamylcyclotransferase: LOKO_03579.
Glutathione disulfide <=> Glutathione. Hydrogen peroxide + 2 Glutathione <=> Glutathione disulfide + 2 H2O (R00274, EC 1.11.1.9). Catalysed by glutathione peroxidase: gpx1 (LOKO_00276).
Glutathione disulfide <=> Glutathione. 2 Glutathione + ROOH <=> Glutathione disulfide + H2O + ROH (R12578, EC 1.11.1.27). Catalysed by glutaredoxin/glutathione-dependent peroxiredoxin: LOKO_01783, LOKO_01791.
Nitroalkane <=> Nitrite. Ethylnitronate + Oxygen + Reduced FMN <=> Acetaldehyde + Nitrite + FMN + H2O (R00025, EC 1.13.12.16). Catalysed by nitronate monooxygenase: LOKO_02383.
Pyridoxal <=> Pyridoxal phosphate. Pyridoxal phosphate + H2O <=> Pyridoxal + Orthophosphate (R00173, EC 3.1.3.74). Catalysed by sugar-phosphatase / pyridoxal phosphatase: yigL.
(R)-Malate <=> Pyruvate. (R)-Malate + NAD+ <=> Pyruvate + CO2 + NADH + H+ (R00215, EC 1.1.1.83). Catalysed by tartrate dehydrogenase/decarboxylase / D-malate dehydrogenase: dmlA (LOKO_03591).
4-Hydroxy-2-oxoglutarate <=> Glyoxylate. 4-Hydroxy-2-oxoglutarate <=> Pyruvate + Glyoxylate (R00470, EC 4.1.3.42). Catalysed by 2-dehydro-3-deoxyphosphogluconate aldolase / (4S)-4-hydroxy-2-oxoglutarate aldolase: eda.
L-Asparagine <=> L-Aspartate. L-Asparagine + H2O <=> L-Aspartate + Ammonia (R00485, EC 3.5.1.1). Catalysed by L-asparaginase: ansA (LOKO_01033).
L-Asparagine <=> L-Aspartate. ATP + L-Aspartate + L-Glutamine + H2O <=> AMP + Diphosphate + L-Asparagine + L-Glutamate (R00578, EC 6.3.5.4). Catalysed by asparagine synthase (glutamine-hydrolysing): asnB (LOKO_01286).
ITP <=> IMP. ITP + H2O <=> IMP + Diphosphate (R00720, EC 3.6.1.66). Catalysed by XTP/dITP diphosphohydrolase: rdgB; nucleoside triphosphate diphosphatase: mazG_2.
ITP <=> IDP. ATP + IDP <=> ADP + ITP (R00722, EC 2.7.4.6). Catalysed by nucleoside-diphosphate kinase: ndk.
Ethanol <=> Acetaldehyde. Ethanol + NAD+ <=> Acetaldehyde + NADH + H+ (R00754, EC 1.1.1.1). Catalysed by S-(hydroxymethyl)glutathione dehydrogenase / alcohol dehydrogenase: frmA; alcohol dehydrogenase, propanol-preferring: LOKO_01817; alcohol / (R,R)-butanediol / aldehyde dehydrogenase: adh.
D-Ribose <=> D-Ribose 5-phosphate. ATP + D-Ribose <=> ADP + D-Ribose 5-phosphate (R01051, EC 2.7.1.15). Catalysed by ribokinase: rbsK (LOKO_01604).
ADP-ribose <=> D-Ribose 5-phosphate. ADP-ribose + H2O <=> AMP + D-Ribose 5-phosphate (R01054, EC 3.6.1.13, 3.6.1.-). Catalysed by ADP-ribose diphosphatase: nudF (LOKO_00774); ADP compounds hydrolase: nudE (LOKO_00755).
O-Acetyl-L-homoserine <=> L-Homocysteine. O-Acetyl-L-homoserine + Hydrogen sulfide <=> L-Homocysteine + Acetate (R01287, EC 2.5.1.49). Catalysed by O-acetylhomoserine (thiol)-lyase: mdeA_1.
2-Oxosuccinamate <=> Oxaloacetate. 2-Oxosuccinamate + H2O <=> Oxaloacetate + Ammonia (R00348, EC 3.5.1.3). Catalysed by omega-amidase: ramA_2.
5-Methylcytosine <=> Thymine. 5-Methylcytosine + H2O <=> Thymine + Ammonia (R01411, EC 3.5.4.1). Catalysed by cytosine/creatinine deaminase: tadA_2.
D-Xylose <=> D-Xylonolactone. D-Xylose + NAD+ <=> D-Xylonolactone + NADH + H+ (R01429, EC 1.1.1.175). Catalysed by D-xylose 1-dehydrogenase: pldh-t (LOKO_02432).
D-Xylonate <=> 2-Dehydro-3-deoxy-D-xylonate. D-Xylonate <=> 2-Dehydro-3-deoxy-D-xylonate + H2O (R02429, EC 4.2.1.82). Catalysed by xylonate dehydratase: araC_1 (LOKO_02436).
Cob(I)alamin <=> Cobamide coenzyme. ATP + Cob(I)alamin <=> Triphosphate + Cobamide coenzyme (R01492, EC 2.5.1.17). Catalysed by cob(I)alamin adenosyltransferase: LOKO_02687; cob(I)alamin adenosyltransferase: cobO.
Deoxycytidine <=> dCMP. dCMP + H2O <=> Deoxycytidine + Orthophosphate (R01664, EC 3.1.3.5). Catalysed by 5'-nucleotidase: LOKO_00373; 5'/3'-nucleotidase: surE.
Butanoic acid <=> Butanoyl-CoA. Butanoyl-CoA + Acetate <=> Butanoic acid + Acetyl-CoA (R01179, EC 2.8.3.8). Catalysed by acetate CoA/acetoacetate CoA-transferase alpha subunit: atoD.
Pyridoxal <=> Pyridoxamine. Pyridoxamine + H2O + Oxygen <=> Pyridoxal + Ammonia + Hydrogen peroxide (R01710, EC 1.4.3.5). Catalysed by pyridoxamine 5'-phosphate oxidase: pdxH.
Pyridoxal <=> Pyridoxine. Pyridoxine + Oxygen <=> Pyridoxal + Hydrogen peroxide (R01711, EC 1.4.3.5). Catalysed by pyridoxamine 5'-phosphate oxidase: pdxH.
(R)-S-Lactoylglutathione <=> (R)-Lactate. (R)-S-Lactoylglutathione + H2O <=> Glutathione + (R)-Lactate (R01736, EC 3.1.2.6). Catalysed by hydroxyacylglutathione hydrolase: gloB (LOKO_02126).
O-Acetyl-L-homoserine <=> L-Homoserine. Acetyl-CoA + L-Homoserine <=> CoA + O-Acetyl-L-homoserine (R01776, EC 2.3.1.31). Catalysed by homoserine O-acetyltransferase/O-succinyltransferase: metX_1, metX_2.
O-Acetyl-L-homoserine <=> L-Homocysteine. O-Acetyl-L-homoserine + Thiosulfate + Thioredoxin + H+ <=> L-Homocysteine + Sulfite + Thioredoxin disulfide + Acetate (R02026). Catalysed by O-acetylhomoserine (thiol)-lyase: mdeA_1.
N-Methylhistamine <=> Methylimidazole acetaldehyde. N-Methylhistamine + H2O + Oxygen <=> Methylimidazole acetaldehyde + Ammonia + Hydrogen peroxide (R04674, EC 1.4.3.4). Catalysed by monoamine oxidase: puo.
Arachidonate <=> Phosphatidylcholine. Phosphatidylcholine + H2O <=> 1-Acyl-sn-glycero-3-phosphocholine + Arachidonate (R01317, EC 3.1.1.4). Catalysed by phospholipase A1/A2: pldA.
Nicotinamide-beta-riboside <=> Nicotinamide. Nicotinamide-beta-riboside + Orthophosphate <=> Nicotinamide + alpha-D-Ribose 1-phosphate (R02294, EC 2.4.2.1). Catalysed by purine-nucleoside phosphorylase: deoD.
Nicotinamide-beta-riboside <=> Nicotinamide D-ribonucleotide. Nicotinamide D-ribonucleotide + H2O <=> Nicotinamide-beta-riboside + Orthophosphate (R02323, EC 3.1.3.5). Catalysed by 5'-nucleotidase: LOKO_00373; 5'/3'-nucleotidase: surE.
Nicotinamide D-ribonucleotide <=> NAD+. NAD+ + H2O <=> AMP + Nicotinamide D-ribonucleotide (R00103, EC 3.6.1.22, 3.6.1.9). Catalysed by NAD+ diphosphatase: nudC; nucleoside triphosphate diphosphatase: mazG_2.
Nicotinamide D-ribonucleotide <=> NAD+. ATP + Nicotinamide D-ribonucleotide <=> Diphosphate + NAD+ (R00137, EC 2.7.7.1, 2.7.7.18). Catalysed by nicotinate-nucleotide adenylyltransferase: nadD; bifunctional NMN adenylyltransferase/nudix hydrolase: LOKO_01599.
Nicotinamide D-ribonucleotide <=> Nicotinate D-ribonucleotide. Nicotinamide D-ribonucleotide + H2O <=> Nicotinate D-ribonucleotide + Ammonia (R02322, EC 3.5.1.42). Catalysed by nicotinamide-nucleotide amidase: pncC (LOKO_00691), LOKO_02919.
2,4-Diketo-3-deoxy-L-fuconate <=> (S)-Lactate. 2,4-Diketo-3-deoxy-L-fuconate + H2O <=> (S)-Lactate + Pyruvate (R10691, EC 3.7.1.26). Catalysed by 2,4-didehydro-3-deoxy-L-rhamnonate hydrolase: LOKO_02344.
Deoxycytidine <=> Deoxyuridine. Deoxycytidine + H2O <=> Deoxyuridine + Ammonia (R02485, EC 3.5.4.5). Catalysed by cytidine deaminase: cdd.
Deoxyuridine <=> dUMP. dUMP + H2O <=> Deoxyuridine + Orthophosphate (R02102, EC 3.1.3.5). Catalysed by 5'-nucleotidase: LOKO_00373; 5'/3'-nucleotidase: surE.
Deoxyuridine <=> Uracil. Deoxyuridine + Orthophosphate <=> Uracil + 2-Deoxy-D-ribose 1-phosphate (R02484, EC 2.4.2.4, 2.4.2.1). Catalysed by thymidine phosphorylase: deoA; purine-nucleoside phosphorylase: deoD.
(R)-Lactaldehyde <=> Methylglyoxal. (R)-Lactaldehyde + NAD+ <=> Methylglyoxal + NADH + H+ (R02527, EC 1.1.1.79). Catalysed by glyoxylate/hydroxypyruvate reductase: ghrA.
(R)-S-Lactoylglutathione <=> Methylglyoxal. (R)-S-Lactoylglutathione <=> Glutathione + Methylglyoxal (R02530, EC 4.4.1.5). Catalysed by lactoylglutathione lyase: gloA_1 (LOKO_02027), gloA_2 (LOKO_03372).
6-Phospho-2-dehydro-D-gluconate <=> 6-Phospho-D-gluconate. 6-Phospho-D-gluconate + NAD+ <=> 6-Phospho-2-dehydro-D-gluconate + NADH + H+ (R02032, EC 1.1.1.43). Catalysed by phosphogluconate 2-dehydrogenase: ghrB (LOKO_02347).
6-Phospho-2-dehydro-D-gluconate <=> 6-Phospho-D-gluconate. 6-Phospho-D-gluconate + NADP+ <=> 6-Phospho-2-dehydro-D-gluconate + NADPH + H+ (R02034, EC 1.1.1.43). Catalysed by phosphogluconate 2-dehydrogenase: ghrB.
beta-D-Fructose 6-phosphate <=> alpha-D-Glucose 6-phosphate. alpha-D-Glucose 6-phosphate <=> beta-D-Fructose 6-phosphate (R02740, EC 5.3.1.9). Catalysed by glucose-6-phosphate isomerase: pgi_1, pgi_2.
2-Deoxy-D-ribose 1-phosphate <=> 2-Deoxy-D-ribose 5-phosphate (R02749, EC 5.4.2.7). Catalysed by phosphopentomutase: deoB.
2-Deoxy-D-ribose 5-phosphate <=> D-Glyceraldehyde 3-phosphate. 2-Deoxy-D-ribose 5-phosphate <=> D-Glyceraldehyde 3-phosphate + Acetaldehyde (R01066, EC 4.1.2.4). Catalysed by deoxyribose-phosphate aldolase: deoC (LOKO_01692).
2-Deoxy-D-ribose 5-phosphate <=> Deoxyribose. 2-Deoxy-D-ribose 5-phosphate + ADP <=> Deoxyribose + ATP (R02750, EC 2.7.1.15). Catalysed by ribokinase: rbsK.
3-Oxoacyl-[acyl-carrier protein] <=> (3R)-3-Hydroxyacyl-[acyl-carrier protein]. (3R)-3-Hydroxyacyl-[acyl-carrier protein] + NADP+ <=> 3-Oxoacyl-[acyl-carrier protein] + NADPH + H+ (R02767, EC 1.1.1.100). Catalysed by 3-oxoacyl-[acyl-carrier protein] reductase: fabG_1, fabG_3.
(3R)-3-Hydroxyacyl-[acyl-carrier protein] <=> trans-2,3-Dehydroacyl-[acyl-carrier protein]. (3R)-3-Hydroxyacyl-[acyl-carrier protein] <=> trans-2,3-Dehydroacyl-[acyl-carrier protein] + H2O (R10208, EC 4.2.1.59). Catalysed by 3-hydroxyacyl-[acyl-carrier protein] dehydratase / trans-2-decenoyl-[acyl-carrier protein] isomerase: fabA; 3-hydroxyacyl-[acyl-carrier-protein] dehydratase: fabZ.
UDP-N-acetylmuramoyl-L-alanine <=> UDP-N-acetylmuramoyl-L-alanyl-D-glutamate. ATP + UDP-N-acetylmuramoyl-L-alanine + D-Glutamate <=> ADP + Orthophosphate + UDP-N-acetylmuramoyl-L-alanyl-D-glutamate (R02783, EC 6.3.2.9). Catalysed by UDP-N-acetylmuramoylalanine--D-glutamate ligase: murD (LOKO_00509).
UDP-N-acetylmuramoyl-L-alanyl-gamma-D-glutamyl-L-lysine <=> UDPMurNAc(oyl-L-Ala-D-gamma-Glu-L-Lys-D-Ala-D-Ala). ATP + UDP-N-acetylmuramoyl-L-alanyl-gamma-D-glutamyl-L-lysine + D-Alanyl-D-alanine <=> ADP + Orthophosphate + UDPMurNAc(oyl-L-Ala-D-gamma-Glu-L-Lys-D-Ala-D-Ala) (R04573, EC 6.3.2.10). Catalysed by UDP-N-acetylmuramoyl-tripeptide--D-alanyl-D-alanine ligase: murF.
UDPMurNAc(oyl-L-Ala-D-gamma-Glu-L-Lys-D-Ala-D-Ala) <=> MurAc(oyl-L-Ala-D-gamma-Glu-L-Lys-D-Ala-D-Ala)-diphospho-undecaprenol. UDPMurNAc(oyl-L-Ala-D-gamma-Glu-L-Lys-D-Ala-D-Ala) + di-trans,poly-cis-Undecaprenyl phosphate <=> UMP + MurAc(oyl-L-Ala-D-gamma-Glu-L-Lys-D-Ala-D-Ala)-diphospho-undecaprenol (R05629, EC 2.7.8.13). Catalysed by phospho-N-acetylmuramoyl-pentapeptide-transferase: mraY.
MurAc(oyl-L-Ala-D-gamma-Glu-L-Lys-D-Ala-D-Ala)-diphospho-undecaprenol <=> Undecaprenyl-diphospho-N-acetylmuramoyl-(N-acetylglucosamine)-L-alanyl-gamma-D-glutamyl-L-lysyl-D-alanyl-D-alanine. MurAc(oyl-L-Ala-D-gamma-Glu-L-Lys-D-Ala-D-Ala)-diphospho-undecaprenol + UDP-N-acetyl-alpha-D-glucosamine <=> Undecaprenyl-diphospho-N-acetylmuramoyl-(N-acetylglucosamine)-L-alanyl-gamma-D-glutamyl-L-lysyl-D-alanyl-D-alanine + UDP (R05662, EC 2.4.1.227). Catalysed by UDP-N-acetylglucosamine--N-acetylmuramyl-(pentapeptide) pyrophosphoryl-undecaprenol N-acetylglucosamine transferase: murG.
XTP <=> Xanthosine 5'-phosphate. XTP + H2O <=> Xanthosine 5'-phosphate + Diphosphate (R02720, EC 3.6.1.66). Catalysed by XTP/dITP diphosphohydrolase: rdgB.
5-Hydroxyindoleacetaldehyde <=> Serotonin. Serotonin + H2O + Oxygen <=> 5-Hydroxyindoleacetaldehyde + Ammonia + Hydrogen peroxide (R02908, EC 1.4.3.4). Catalysed by monoamine oxidase: puo.
Pantetheine <=> Pantetheine 4'-phosphate. ATP + Pantetheine <=> ADP + Pantetheine 4'-phosphate (R02971, EC 2.7.1.33). Catalysed by type III pantothenate kinase: coaX.
UDP-N-acetylmuramoyl-L-alanine <=> UDP-N-acetylmuramate. ATP + UDP-N-acetylmuramate + L-Alanine <=> ADP + Orthophosphate + UDP-N-acetylmuramoyl-L-alanine (R03193, EC 6.3.2.8). Catalysed by UDP-N-acetylmuramate--alanine ligase: murC (LOKO_00512).
3'-AMP <=> Adenosine. 3'-AMP + H2O <=> Adenosine + Orthophosphate (R01562, EC 3.1.3.6). Catalysed by 5'/3'-nucleotidase: surE.
3'-UMP <=> Uridine. 3'-UMP + H2O <=> Uridine + Orthophosphate (R01877, EC 3.1.3.6). Catalysed by 5'/3'-nucleotidase: surE.
Carbamate <=> Carbamoyl phosphate. ATP + Carbamate <=> ADP + Carbamoyl phosphate (R01395, EC 6.3.5.5). Catalysed by carbamoyl-phosphate synthase large subunit: carB; carbamoyl-phosphate synthase small subunit: carA.
L-Selenocysteine <=> L-Alanine + Hydrogen selenide. L-Selenocysteine + Reduced acceptor <=> Hydrogen selenide + L-Alanine + Acceptor (R03599, EC 4.4.1.16). Catalysed by cysteine desulfurase / selenocysteine lyase: sufS (LOKO_03116).
Hydrogen selenide <=> Selenophosphoric acid. ATP + Hydrogen selenide + H2O <=> AMP + Selenophosphoric acid + Orthophosphate (R03595, EC 2.7.9.3). Catalysed by selenide, water dikinase: selD_1 (LOKO_00550), selD_2 (LOKO_03729).
Linoleate <=> Phosphatidylcholine. Phosphatidylcholine + H2O <=> 1-Acyl-sn-glycero-3-phosphocholine + Linoleate (R07064, EC 3.1.1.4). Catalysed by phospholipase A1/A2: pldA.
Glutaminyl-tRNA <=> L-Glutamine. ATP + L-Glutamine + tRNA(Gln) <=> AMP + Diphosphate + Glutaminyl-tRNA (R03652, EC 6.1.1.18). Catalysed by glutaminyl-tRNA synthetase: glnS (LOKO_01407).
2-Dehydro-3-deoxy-L-fuconate <=> L-Fuconate. L-Fuconate <=> 2-Dehydro-3-deoxy-L-fuconate + H2O (R03688, EC 4.2.1.68). Catalysed by L-fuconate dehydratase: LOKO_03158.
Aminoacetone <=> Methylglyoxal. Aminoacetone + H2O + Oxygen <=> Methylglyoxal + Ammonia + Hydrogen peroxide (R02529, EC 1.4.3.4). Catalysed by monoamine oxidase: puo.
Phylloquinone <=> Phylloquinol. Phylloquinone + NADH + H+ <=> Phylloquinol + NAD+ (R03816, EC 1.6.5.2). Catalysed by NAD(P)H dehydrogenase (quinone): ywrO; NAD(P)H dehydrogenase (quinone): LOKO_01918.
Glutaminyl-tRNA <=> L-Glutamyl-tRNA(Gln). Glutaminyl-tRNA + L-Glutamate + Orthophosphate + ADP <=> L-Glutamyl-tRNA(Gln) + L-Glutamine + ATP + H2O (R03905, EC 6.3.5.7). Catalysed by aspartyl-tRNA(Asn)/glutamyl-tRNA(Gln) amidotransferase subunit A: aam_2 (LOKO_01868), gatA_1 (LOKO_02496), gatA_2 (LOKO_02556); aspartyl-tRNA(Asn)/glutamyl-tRNA(Gln) amidotransferase subunit B: gatB (LOKO_02557); aspartyl-tRNA(Asn)/glutamyl-tRNA(Gln) amidotransferase subunit C: gatC (LOKO_02555).
3'-CMP <=> Cytidine. 3'-CMP + H2O <=> Cytidine + Orthophosphate (R02370, EC 3.1.3.6). Catalysed by 5'/3'-nucleotidase: surE.
3-Hydroxyisovaleryl-CoA <=> 3-Methylcrotonyl-CoA. 3-Hydroxyisovaleryl-CoA <=> 3-Methylcrotonyl-CoA + H2O (R04137, EC 4.2.1.17). Catalysed by 3-hydroxyacyl-CoA dehydrogenase / enoyl-CoA hydratase / 3-hydroxybutyryl-CoA epimerase / enoyl-CoA isomerase: fadB_4.
(2S,3S)-3-Hydroxy-2-methylbutanoyl-CoA <=> 2-Methylacetoacetyl-CoA. (2S,3S)-3-Hydroxy-2-methylbutanoyl-CoA + NAD+ <=> 2-Methylacetoacetyl-CoA + NADH + H+ (R04203, EC 1.1.1.35). Catalysed by 3-hydroxyacyl-CoA dehydrogenase / enoyl-CoA hydratase / 3-hydroxybutyryl-CoA epimerase / enoyl-CoA isomerase: fadB_4.
(2S,3S)-3-Hydroxy-2-methylbutanoyl-CoA <=> 2-Methylbut-2-enoyl-CoA. (2S,3S)-3-Hydroxy-2-methylbutanoyl-CoA <=> 2-Methylbut-2-enoyl-CoA + H2O (R04204, EC 4.2.1.17). Catalysed by 3-hydroxyacyl-CoA dehydrogenase / enoyl-CoA hydratase / 3-hydroxybutyryl-CoA epimerase / enoyl-CoA isomerase: fadB_4.
trans-3-Hydroxy-L-proline <=> 1-Pyrroline-2-carboxylate. trans-3-Hydroxy-L-proline <=> 1-Pyrroline-2-carboxylate + H2O (R04374, EC 4.2.1.77). Catalysed by trans-L-3-hydroxyproline dehydratase: LOKO_00314.
3-(3-Hydroxyphenyl)propanoic acid <=> 3-(2,3-Dihydroxyphenyl)propanoate. 3-(3-Hydroxyphenyl)propanoic acid + Oxygen + NADH + H+ <=> 3-(2,3-Dihydroxyphenyl)propanoate + H2O + NAD+ (R06786, EC 1.14.13.127). Catalysed by 3-(3-hydroxy-phenyl)propionate hydroxylase: pcpB, mhpA.
5-Hydroxykynurenamine <=> 4,6-Dihydroxyquinoline. 5-Hydroxykynurenamine + H2O + Oxygen <=> 4,6-Dihydroxyquinoline + Ammonia + Hydrogen peroxide + H2O (R04908, EC 1.4.3.4). Catalysed by monoamine oxidase: puo.
L-Selenocystathionine <=> Selenohomocysteine. L-Selenocystathionine + H2O <=> Selenohomocysteine + Ammonia + Pyruvate (R04941, EC 4.4.1.13). Catalysed by cysteine-S-conjugate beta-lyase: patB.
Selenohomocysteine <=> L-Selenomethionine. Selenohomocysteine + 5-Methyltetrahydropteroyltri-L-glutamate <=> L-Selenomethionine + Tetrahydropteroyltri-L-glutamate (R09365, EC 2.1.1.13, 2.1.1.14). Catalysed by 5-methyltetrahydrofolate--homocysteine methyltransferase: metH; 5-methyltetrahydropteroyltriglutamate--homocysteine methyltransferase: metE.
L-Selenomethionine <=> Methaneselenol. L-Selenomethionine + H2O <=> Methaneselenol + Ammonia + 2-Oxobutanoate (R04770, EC 4.4.1.11). Catalysed by methionine-gamma-lyase: mdeA_2.
L-Selenomethionine <=> Selenomethionyl-tRNA(Met). ATP + L-Selenomethionine + tRNA(Met) <=> AMP + Diphosphate + Selenomethionyl-tRNA(Met) (R04773, EC 6.1.1.10). Catalysed by methionyl-tRNA synthetase: metG_2 (LOKO_01446).
Guanosine 3'-phosphate <=> Guanosine. Guanosine 3'-phosphate + H2O <=> Guanosine + Orthophosphate (R02148, EC 3.1.3.6). Catalysed by 5'/3'-nucleotidase: surE.
trans-3-Chloroallyl aldehyde <=> trans-3-Chloro-2-propene-1-ol. trans-3-Chloro-2-propene-1-ol + NAD+ <=> trans-3-Chloroallyl aldehyde + NADH + H+ (R05233, EC 1.1.1.1). Catalysed by S-(hydroxymethyl)glutathione dehydrogenase / alcohol dehydrogenase: frmA; alcohol dehydrogenase, propanol-preferring: LOKO_01817.
cis-3-Chloroallyl aldehyde <=> cis-3-Chloro-2-propene-1-ol. cis-3-Chloro-2-propene-1-ol + NAD+ <=> cis-3-Chloroallyl aldehyde + NADH + H+ (R05234, EC 1.1.1.1). Catalysed by S-(hydroxymethyl)glutathione dehydrogenase / alcohol dehydrogenase: frmA; alcohol dehydrogenase, propanol-preferring: LOKO_01817.
Chloroacetic acid <=> Glycolate. Chloroacetic acid + H2O <=> Glycolate + Hydrochloric acid (R05287, EC 3.8.1.2, 3.8.1.3). Catalysed by 2-haloacid dehalogenase: hdl_IVa (LOKO_00383), LOKO_02335; haloacetate dehalogenase: LOKO_03590.
Adipyl-CoA <=> 5-Carboxy-2-pentenoyl-CoA. Adipyl-CoA + FAD <=> 5-Carboxy-2-pentenoyl-CoA + FADH2 (R06943, EC 1.3.99.-). Catalysed by acyl-CoA dehydrogenase: acrC_1 (LOKO_01121).
cis-2-Chloro-4-carboxymethylenebut-2-en-1,4-olide <=> 2-Chloromaleylacetate. cis-2-Chloro-4-carboxymethylenebut-2-en-1,4-olide + H2O <=> 2-Chloromaleylacetate (R05511, EC 3.1.1.45). Catalysed by carboxymethylenebutenolidase: clcD.
L-Allothreonine <=> Glycine. L-Allothreonine <=> Glycine + Acetaldehyde (R06171, EC 4.1.2.48). Catalysed by threonine aldolase: ltaE.
(R,R)-Tartaric acid <=> 2-Hydroxy-3-oxosuccinate. (R,R)-Tartaric acid + NAD+ <=> 2-Hydroxy-3-oxosuccinate + NADH + H+ (R06180, EC 1.1.1.93). Catalysed by tartrate dehydrogenase/decarboxylase / D-malate dehydrogenase: dmlA.
1-(1-Alkenyl)-sn-glycero-3-phosphoethanolamine <=> O-1-Alk-1-enyl-2-acyl-sn-glycero-3-phosphoethanolamine. O-1-Alk-1-enyl-2-acyl-sn-glycero-3-phosphoethanolamine + H2O <=> 1-(1-Alkenyl)-sn-glycero-3-phosphoethanolamine + Carboxylate (R07379, EC 3.1.1.4). Catalysed by phospholipase A1/A2: pldA.
4-Fluoromuconolactone <=> 2-Maleylacetate. 4-Fluoromuconolactone + H2O <=> 2-Maleylacetate + Hydrofluoric acid (R08121, EC 3.1.1.45). Catalysed by carboxymethylenebutenolidase: clcD.
2-Dehydro-3-deoxy-L-fuconate <=> 2,4-Diketo-3-deoxy-L-fuconate. 2-Dehydro-3-deoxy-L-fuconate + NAD+ <=> 2,4-Diketo-3-deoxy-L-fuconate + NADH + H+ (R10690, EC 1.1.1.434). Catalysed by 2-dehydro-3-deoxy-L-fuconate 4-dehydrogenase: LOKO_02345.
(S)-2-Aminobutanoate <=> 2-Oxobutanoate. (S)-2-Aminobutanoate + 2-Oxoglutarate <=> 2-Oxobutanoate + L-Glutamate (R10991, EC 2.6.1.42). Catalysed by branched-chain amino acid aminotransferase: ilvE_1, ilvE_3.
(S)-2-Aminobutanoate <=> gamma-L-Glutamyl-L-2-aminobutyrate. ATP + L-Glutamate + (S)-2-Aminobutanoate <=> ADP + Orthophosphate + gamma-L-Glutamyl-L-2-aminobutyrate (R10993, EC 6.3.2.2). Catalysed by glutamate---cysteine ligase: gshA.
gamma-L-Glutamyl-L-2-aminobutyrate <=> Ophthalmate. ATP + gamma-L-Glutamyl-L-2-aminobutyrate + Glycine <=> ADP + Orthophosphate + Ophthalmate (R10994, EC 6.3.2.3). Catalysed by glutathione synthase: gshB.
H. pylori KDO2-lipid IVA <=> Stearoyl-KDO2-lipid IVA. Octadecanoyl-[acyl-carrier protein] + H. pylori KDO2-lipid IVA <=> Stearoyl-KDO2-lipid IVA + Acyl-carrier protein (R12193, EC 2.3.1.-). Catalysed by Kdo2-lipid IVA lauroyltransferase/acyltransferase: htrB_1, htrB_2.
Acyl-[acyl-carrier protein] <=> Acyl phosphate. Acyl-[acyl-carrier protein] + Orthophosphate <=> Acyl phosphate + Acyl-carrier protein (R12240, EC 2.3.1.274). Catalysed by phosphate acyltransferase: plsX (LOKO_01196).
Acyl-[acyl-carrier protein] + Malonyl-[acyl-carrier protein] <=> 3-Oxoacyl-[acyl-carrier protein] + CO2 + Acyl-carrier protein (R02768, EC 2.3.1.179, 2.3.1.41). Catalysed by 3-oxoacyl-[acyl-carrier-protein] synthase I: fabB; 3-oxoacyl-[acyl-carrier-protein] synthase II: fabF_1, fabF_2.

Other genes on the map
LOKO_00678: hypothetical protein [K00404; EC 7.1.1.9]
ccoP2_1 (LOKO_00675): cytochrome c oxidase cbb3-type subunit III [K00406]
LOKO_00676: Cbb3-type cytochrome oxidase component FixQ [K00407]
petA (LOKO_00493): Ubiquinol-cytochrome c reductase iron-sulfur subunit [K00411; EC 7.1.1.8]
petB (LOKO_00494): ubiquinol-cytochrome c reductase cytochrome b subunit [K00412]
fbcH (LOKO_00495): ubiquinol-cytochrome c reductase cytochrome c1 subunit [K00413]
atpB (LOKO_03740): F-type H+-transporting ATPase subunit a [K02108]
atpF (LOKO_03738): F-type H+-transporting ATPase subunit b [K02109]
atpE (LOKO_03739): F-type H+-transporting ATPase subunit c [K02110]
atpA (LOKO_03736): ATP synthase subunit alpha [K02111; EC 7.1.2.2, 7.2.2.1]
atpD (LOKO_03734): ATP synthase subunit beta [K02112; EC 7.1.2.2, 7.2.2.1]
atpH (LOKO_03737): F-type H+-transporting ATPase subunit delta [K02113]
atpC (LOKO_03733): F-type H+-transporting ATPase subunit epsilon [K02114]
atpG (LOKO_03735): F-type H+-transporting ATPase subunit gamma [K02115]
ctaG (LOKO_03317): cytochrome c oxidase assembly protein subunit 11 [K02258]
ctaD (LOKO_03318): Cytochrome c oxidase subunit 1 [K02274; EC 7.1.1.9]
ctaC_1 (LOKO_02248): Cytochrome c oxidase subunit 2 precursor [K02275; EC 7.1.1.9]
ctaC_2 (LOKO_03319): Cytochrome c oxidase subunit 2 precursor [K02275; EC 7.1.1.9]
ctaE_2 (LOKO_03316): Cytochrome c oxidase subunit 3 [K02276; EC 7.1.1.9]
petE (LOKO_01667): plastocyanin [K02638]
rfaF_2 (LOKO_01078): ADP-heptose--LPS heptosyltransferase 2 [K02843; EC 2.4.99.24]
rfaL_1 (LOKO_01025): O-antigen ligase [K02847; EC 2.4.99.26]
rfaL_2 (LOKO_01332): O-antigen ligase [K02847; EC 2.4.99.26]
ftsI (LOKO_00505): Peptidoglycan synthase FtsI precursor [K03587; EC 3.4.16.4]
pbpG (LOKO_02472): Penicillin-binding protein 2D [K03814; EC 2.4.99.28]
ndh_1 (LOKO_01500): NADH dehydrogenase [K03885; EC 1.6.5.9]
mrcA (LOKO_02935): Penicillin-binding protein 1A [K05366; EC 2.4.99.28, 3.4.16.4]
spoVD (LOKO_01257): Stage V sporulation protein D [K05515; EC 3.4.16.4]
dacC_1 (LOKO_01261): D-alanyl-D-alanine carboxypeptidase DacC precursor [K07258; EC 3.4.16.4]
dacF (LOKO_02019): D-alanyl-D-alanine carboxypeptidase DacF precursor [K07258; EC 3.4.16.4]
dacC_2 (LOKO_02350): D-alanyl-D-alanine carboxypeptidase DacC precursor [K07259; EC 3.4.16.4, 3.4.21.-]
qoxB (LOKO_02247): Quinol oxidase subunit 1 [K15408; EC 7.1.1.9]
hpcE (LOKO_00568): Homoprotocatechuate catabolism bifunctional isomerase/decarboxylase [K29029; EC 5.3.2.2]
LOKO_01794: Ureidoglycolate lyase [K29029; EC 5.3.2.2]

The pathway described above: Metabolic pathways - Halomonas chromatireducens
KEGG pathway hco01100

Modules complete in this genome
Valine/isoleucine biosynthesis, pyruvate => valine / 2-oxobutanoate => isoleucine (M00019)
Serine biosynthesis, glycerate-3P => serine (M00020)
Shikimate pathway, phosphoenolpyruvate + erythrose-4P => chorismate (M00022)
Tryptophan biosynthesis, chorismate => tryptophan (M00023)
Riboflavin biosynthesis, plants and bacteria, GTP => riboflavin/FMN/FAD (M00125)
Histidine biosynthesis, PRPP => histidine (M00026)
Ornithine biosynthesis, glutamate => ornithine (M00028)
De novo purine biosynthesis, PRPP + glutamine => IMP (M00048)
Adenine ribonucleotide biosynthesis, IMP => ADP,ATP (M00049)
Guanine ribonucleotide biosynthesis, IMP => GDP,GTP (M00050)
Pyrimidine ribonucleotide biosynthesis, UMP => UDP/UTP,CDP/CTP (M00052)
Cytochrome c oxidase, cbb3-type (M00156)
Ectoine biosynthesis, aspartate => ectoine (M00033)
Deoxyribonucleotide biosynthesis, ADP/GDP/CDP/UDP => dATP/dGTP/dCTP/dUTP (M00053)
Leucine degradation, leucine => acetoacetate + acetyl-CoA (M00036)
beta-Oxidation, acyl-CoA synthesis (M00086)
CMP-KDO biosynthesis, ribulose-5P => CMP-KDO (M00063)
ADP-LDmanHep biosynthesis, sedoheptulose-7P => ADP-LDmanHep (M00064)
Histidine degradation, histidine => N-formiminoglutamate => glutamate (M00045)
Succinate dehydrogenase, prokaryotes (M00149)
Citrate cycle, first carbon oxidation, oxaloacetate => 2-oxoglutarate (M00010)
Citrate cycle, second carbon oxidation, 2-oxoglutarate => oxaloacetate (M00011)
Glyoxylate cycle (M00012)
Glycolysis, core module involving three-carbon compounds (M00002)
PRPP biosynthesis, ribose-5P => PRPP (M00005)
Glycolysis (Embden-Meyerhof pathway), glucose => pyruvate (M00001)
NAD biosynthesis, aspartate => quinolinate => NAD (M00115)
Ubiquinone biosynthesis, prokaryotes, chorismate (+ polyprenyl-PP) => ubiquinol (M00117)
Glutathione biosynthesis, glutamate => glutathione (M00118)
Pantothenate biosynthesis, valine/L-aspartate => pantothenate (M00119)
Pentose phosphate pathway, non-oxidative phase, fructose-6P => ribose-5P (M00007)
Entner-Doudoroff pathway, glucose-6P => glyceraldehyde-3P + pyruvate (M00008)
Citrate cycle (TCA cycle, Krebs cycle) (M00009)
Proline biosynthesis, glutamate => proline (M00015)
Lysine biosynthesis, succinyl-DAP pathway, aspartate => lysine (M00016)
Threonine biosynthesis, aspartate => homoserine => threonine (M00018)
Coenzyme A biosynthesis, pantothenate => CoA (M00120)
Heme biosynthesis, plants and bacteria, glutamate => heme (M00121)
Cobalamin biosynthesis, cobyrinate a,c-diamide => cobalamin (M00122)
Biotin biosynthesis, pimeloyl-ACP/CoA => biotin (M00123)
Pyridoxal phosphate biosynthesis, erythrose-4P => pyridoxal-P (M00124)
Denitrification, nitrate => nitrogen (M00529)
Cytochrome bc1 complex respiratory unit (M00151)
Cytochrome c oxidase, prokaryotes (M00155)
UDP-Glc biosynthesis, Glc => UDP-Glc (M00549)
Galactonate degradation, De Ley-Doudoroff pathway, galactonate => glycerate-3P (M00552)
Betaine biosynthesis, choline => betaine (M00555)
Glycine cleavage system (M00621)
Dissimilatory nitrate reduction, nitrate => ammonia (M00530)
Isoleucine biosynthesis, threonine => 2-oxobutanoate => isoleucine (M00570)
F-type ATPase, prokaryotes and chloroplasts (M00157)
Phosphate acetyltransferase-acetate kinase pathway, acetyl-CoA => acetate (M00579)
Leucine biosynthesis, 2-oxoisovalerate => 2-oxoisocaproate (M00432)
Fatty acid biosynthesis, initiation (M00082)
Fatty acid biosynthesis, elongation (M00083)
CAM (Crassulacean acid metabolism), dark (M00168)
Pyruvate oxidation, pyruvate => acetyl-CoA (M00307)
beta-Oxidation (M00087)
Phosphatidylcholine (PC) biosynthesis, PE => PC (M00091)
Phosphatidylethanolamine (PE) biosynthesis, PA => PS => PE (M00093)
Arginine biosynthesis, ornithine => arginine (M00844)
Siroheme biosynthesis, glutamyl-tRNA => siroheme (M00846)
Lipoic acid biosynthesis, plants and bacteria, octanoyl-ACP => dihydrolipoyl-E2/H (M00881)
Molybdenum cofactor biosynthesis, GTP => molybdenum cofactor (M00880)
Pyrimidine deoxyribonucleotide biosynthesis, UDP => dTTP (M00938)
Betaine degradation, bacteria, betaine => pyruvate (M00975)
Proline degradation, proline => glutamate (M00970)
Guanine ribonucleotide degradation, GMP => Urate (M00959)
UDP-GlcNAc biosynthesis, prokaryotes, Fru-6P => UDP-GlcNAc (M00909)
Adenine ribonucleotide degradation, AMP => Urate (M00958)
Ectoine degradation, ectoine => aspartate (M00919)
UDP-MurNAc biosynthesis, Fru-6P => UDP-MurNAc (M00995)
UDP-GlcA/GalA biosynthesis, UDP-Glc => UDP-GlcA => UDP-GalA (M00999)
UDP-MurNAc biosynthesis, anhMurNAc => UDP-MurNAc (M00996)
Sulfide oxidation, sulfide => sulfur (M00985)
Methylcitrate cycle (M00982)

Related pathways
Glycolysis / Gluconeogenesis; Citrate cycle (TCA cycle); Pentose phosphate pathway; Pentose and glucuronate interconversions; Fructose and mannose metabolism; Galactose metabolism; Ascorbate and aldarate metabolism; Fatty acid biosynthesis; Fatty acid degradation; Ubiquinone and other terpenoid-quinone biosynthesis; Oxidative phosphorylation; Arginine biosynthesis; Purine metabolism; Pyrimidine metabolism; Alanine, aspartate and glutamate metabolism; Glycine, serine and threonine metabolism; Monobactam biosynthesis; Cysteine and methionine metabolism; Valine, leucine and isoleucine degradation; Valine, leucine and isoleucine biosynthesis; Lysine biosynthesis; Lysine degradation; Penicillin and cephalosporin biosynthesis; Arginine and proline metabolism; Carbapenem biosynthesis; Histidine metabolism; Tyrosine metabolism; Phenylalanine metabolism; Chlorocyclohexane and chlorobenzene degradation; Benzoate degradation; Fluorobenzoate degradation; Tryptophan metabolism; Phenylalanine, tyrosine and tryptophan biosynthesis; Novobiocin biosynthesis; Phenazine biosynthesis; beta-Alanine metabolism; Taurine and hypotaurine metabolism; Selenocompound metabolism; Cyanoamino acid metabolism; D-Amino acid metabolism; Glutathione metabolism; Starch and sucrose metabolism; Amino sugar and nucleotide sugar metabolism; Streptomycin biosynthesis; Lipopolysaccharide biosynthesis; O-Antigen nucleotide sugar biosynthesis; Exopolysaccharide biosynthesis; Peptidoglycan biosynthesis; Teichoic acid biosynthesis; Glycerolipid metabolism; Inositol phosphate metabolism; Glycerophospholipid metabolism; Ether lipid metabolism; alpha-Linolenic acid metabolism; Pyruvate metabolism; Toluene degradation; Chloroalkane and chloroalkene degradation; Naphthalene degradation; Aminobenzoate degradation; Glyoxylate and dicarboxylate metabolism; Propanoate metabolism; Styrene degradation; Butanoate metabolism; C5-Branched dibasic acid metabolism; One carbon pool by folate; Methane metabolism; Thiamine metabolism; Riboflavin metabolism; Vitamin B6 metabolism; Nicotinate and nicotinamide metabolism; Pantothenate and CoA biosynthesis; Biotin metabolism; Lipoic acid metabolism; Folate biosynthesis; Porphyrin metabolism; Terpenoid backbone biosynthesis; Carotenoid biosynthesis; Pinene, camphor and geraniol degradation; Nitrogen metabolism; Sulfur metabolism; Caprolactam degradation; Biosynthesis of various plant secondary metabolites; Biosynthesis of unsaturated fatty acids
